One subsystem of Path2Models BMID000000141207, a genome-scale metabolic model of Prochlorococcus marinus subsp. pastoris (strain CCMP1986 / MED4): 60 reactions and 38 genes.
The model assigns no subsystems; reactions are grouped by the KEGG pathway of their KEGG reaction, so a group may be only a fragment of its pathway. Arrows are two-way because the pipeline did not curate directions.

reaction | equation | compartment | EC | gene rule | PMID
ATP:UMP phosphotransferase | UDP + ADP <-> ATP + UMP(2-) | intracellular | 2.7.4.14, 2.7.4.22, 2.7.4.25, 2.7.4.4 | PMM0522 or PMM1590 | -
UMP:diphosphate phospho-alpha-D-ribosyltransferase | uracil + 5-phosphoribosyl diphosphate <-> diphosphate(3-) + UMP(2-) | intracellular | 2.4.2.9 | PMM0776 or PMM1433 | -
Orotidine-5'-phosphate:diphosphate phospho-alpha-D-ribosyl-transferase | orotate + 5-phosphoribosyl diphosphate <-> diphosphate(3-) + orotidine 5'-phosphate(3-) | intracellular | 2.4.2.10 | PMM0275 | -
orotidine-5'-phosphate carboxy-lyase (UMP-forming) | H(+) + orotidine 5'-phosphate(3-) <-> CO(2) + UMP(2-) | intracellular | 4.1.1.23 | PMM1328 | -
ATP:uridine 5'-phosphotransferase | H(+) + ADP + UMP(2-) <-> uridine + ATP | intracellular | 2.7.1.48 | PMM0989 | -
UTP:uridine 5'-phosphotransferase | 2 H(+) + UDP + UMP(2-) <-> UTP (3-) + uridine | intracellular | 2.7.1.48 | PMM0989 | -
GTP:uridine 5'-phosphotransferase | H(+) + uridine + GTP <-> H(+) + GDP(2-) + UMP(2-) | intracellular | 2.7.1.48 | PMM0989 | -
GTP:cytidine 5'-phosphotransferase | H(+) + cytidine + GTP <-> H(+) + GDP(2-) + CMP | intracellular | 2.7.1.-, 2.7.1.48 | PMM0989 | -
ITP:uridine 5'-phosphotransferase | 2 H(+) + UMP(2-) + IDP <-> uridine + ITP(3-) | intracellular | 2.7.1.48 | PMM0989 | -
ITP:cytidine 5'-phosphotransferase | 2 H(+) + CMP + IDP <-> cytidine + ITP(3-) | intracellular | 2.7.1.48 | PMM0989 | -
ATP:cytidine 5'-phosphotransferase | H(+) + CMP + ADP <-> ATP + cytidine | intracellular | 2.7.1.-, 2.7.1.48, 2.7.1.76 | PMM0989 | -
UTP:cytidine 5'-phosphotransferase | 2 H(+) + UDP + CMP <-> UTP (3-) + cytidine | intracellular | 2.7.1.48 | PMM0989 | -
dATP:cytidine 5'-phosphotransferase | H(+) + CMP + dADP <-> dATP + cytidine | intracellular | 2.7.1.48 | PMM0989 | -
dGTP:cytidine 5'-phosphotransferase | 2 H(+) + CMP + dGDP <-> cytidine + dGTP(3-) | intracellular | 2.7.1.48 | PMM0989 | -
dTTP:cytidine 5'-phosphotransferase | 2 H(+) + dTDP + CMP <-> cytidine + dTTP(3-) | intracellular | 2.7.1.48 | PMM0989 | -
dCTP:cytidine 5'-phosphotransferase | 2 H(+) + CMP + dCDP <-> cytidine + dCTP(3-) | intracellular | 2.7.1.48 | PMM0989 | -
dUTP:cytidine 5'-phosphotransferase | 2 H(+) + CMP + dUDP <-> cytidine + dUTP(3-) | intracellular | 2.7.1.48 | PMM0989 | -
Cytidine-5'-monophosphate phosphohydrolase | H2O + CMP <-> cytidine + phosphate | intracellular | 3.1.3.1, 3.1.3.2, 3.1.3.5 | PMM1271 | -
dUTP:uridine 5'-phosphotransferase | 2 H(+) + dUDP + UMP(2-) <-> uridine + dUTP(3-) | intracellular | 2.7.1.48 | PMM0989 | -
dCTP aminohydrolase | H(+) + H2O + dCTP(3-) <-> NH4(+) + dUTP(3-) | intracellular | 3.5.4.13, 3.5.4.14 | PMM0244 | -
ATP:dUDP phosphotransferase | H(+) + ATP + dUDP <-> dUTP(3-) + ADP | intracellular | 2.7.4.6 | PMM0046 | -
dUTP nucleotidohydrolase | H2O + dUTP(3-) <-> H(+) + diphosphate(3-) + dUMP | intracellular | 3.6.1.19, 3.6.1.23 | PMM0279 or PMM1684 | -
5,10-methylenetetrahydrofolate,NADPH:dUMP C-methyltransferase | H(+) + (6R)-5,10-methylenetetrahydrofolate + dUMP + NADPH <-> dTMP + NADP(+) + (6S)-5,6,7,8-tetrahydrofolate | intracellular | 2.1.1.148 | PMM0243 | -
ATP:dTMP phosphotransferase | dTDP + ADP <-> dTMP + ATP | intracellular | 2.7.4.12, 2.7.4.9 | PMM0130 | -
Thymidylate 5'-phosphohydrolase | H2O + dTMP <-> thymidine + phosphate | intracellular | 3.1.3.35, 3.1.3.5 | PMM1271 | -
NADPH:oxidized-thioredoxin oxidoreductase | H(+) + thioredoxin disulfide + NADPH <-> thioredoxin + NADP(+) | intracellular | 1.6.4.5, 1.8.1.9 | PMM0211 or PMM1150 | -
2'-Deoxyuridine 5'-diphosphate:oxidized-thioredoxin 2'-oxidoreductase | thioredoxin + UDP <-> thioredoxin disulfide + H2O + dUDP | intracellular | 1.17.4.1 | PMM0661 | -
ATP:dUMP phosphotransferase | dUDP + ADP <-> dUMP + ATP | intracellular | 2.7.4.14, 2.7.4.22, 2.7.4.25, 2.7.4.4, 2.7.4.9, 2.7.4.- | PMM0130 | -
2'-Deoxycytidine diphosphate:oxidized-thioredoxin 2'-oxidoreductase | thioredoxin + CDP <-> thioredoxin disulfide + H2O + dCDP | intracellular | 1.17.4.1 | PMM0661 | -
dCTP:uridine 5'-phosphotransferase | 2 H(+) + dCDP + UMP(2-) <-> uridine + dCTP(3-) | intracellular | 2.7.1.48 | PMM0989 | -
ATP:dCDP phosphotransferase | H(+) + ATP + dCDP <-> dCTP(3-) + ADP | intracellular | 2.7.4.6 | PMM0046 | -
Deoxycytidine triphosphate:DNA deoxynucleotidyltransferase (DNA-directed) | diphosphate(3-) + DNA <-> dCTP(3-) + DNA | intracellular | 2.7.7.7 | PMM0001 or PMM0129 or PMM0621 or PMM0945 or PMM1140 or PMM1647 or PMM1658 | -
deoxythymidine triphosphate:DNA deoxynucleotidyltransferase (DNA-directed) | diphosphate(3-) + DNA <-> dTTP(3-) + DNA | intracellular | 2.7.7.7 | PMM0001 or PMM0129 or PMM0621 or PMM0945 or PMM1140 or PMM1647 or PMM1658 | -
dTTP:uridine 5'-phosphotransferase | 2 H(+) + dTDP + UMP(2-) <-> uridine + dTTP(3-) | intracellular | 2.7.1.48 | PMM0989 | -
ATP:dTDP phosphotransferase | H(+) + dTDP + ATP <-> dTTP(3-) + ADP | intracellular | 2.7.4.6 | PMM0046 | -
dATP:uridine 5'-phosphotransferase | H(+) + dADP + UMP(2-) <-> dATP + uridine | intracellular | 2.7.1.48 | PMM0989 | -
dGTP:uridine 5'-phosphotransferase | 2 H(+) + dGDP + UMP(2-) <-> uridine + dGTP(3-) | intracellular | 2.7.1.48 | PMM0989 | -
Uridine 5'-monophosphate phosphohydrolase | H2O + UMP(2-) <-> uridine + phosphate | intracellular | 3.1.3.1, 3.1.3.2, 3.1.3.25, 3.1.3.31, 3.1.3.5, 3.1.4.16 | PMM1271 | -
ATP:dCMP phosphotransferase | dCDP + ADP <-> dCMP(2-) + ATP | intracellular | 2.7.4.14, 2.7.4.25, 2.7.4.- | PMM1590 | -
2'-Deoxycytidine 5'-monophosphate phosphohydrolase | H2O + dCMP(2-) <-> 2'-deoxycytidine + phosphate | intracellular | 3.1.3.-, 3.1.3.5 | PMM1271 | -
dCDP nucleotidohydrolase | H2O + dCDP <-> H(+) + dCMP(2-) + phosphate | intracellular | 3.6.1.12, 3.6.1.15, 3.6.1.19, 3.6.1.6, 3.6.1.9 | PMM1590 | -
UTP:RNA uridylyltransferase | diphosphate(3-) + A 3'-phosphopolynucleotide <-> UTP (3-) + A 3'-phosphopolynucleotide | intracellular | 2.7.7.48, 2.7.7.52, 2.7.7.6 | PMM1431 or PMM1483 or PMM1484 or PMM1485 or PMM1535 | -
polyribonucleotide:phosphate uridylyltransferase | UDP + A 3'-phosphopolynucleotide <-> A 3'-phosphopolynucleotide + phosphate | intracellular | 2.7.7.8 | PMM1191 | -
CTP:RNA cytidylyltransferase (DNA-directed) | A 3'-phosphopolynucleotide + CTP(3-) <-> diphosphate(3-) + A 3'-phosphopolynucleotide | intracellular | 2.7.7.48, 2.7.7.6 | PMM1431 or PMM1483 or PMM1484 or PMM1485 or PMM1535 | -
polyribonucleotide:phosphate cytidylyltransferase | CDP + A 3'-phosphopolynucleotide <-> A 3'-phosphopolynucleotide + phosphate | intracellular | 2.7.7.8 | PMM1191 | -
Uridine triphosphate pyrophosphohydrolase | H(+) + diphosphate(3-) + UMP(2-) <-> UTP (3-) + H2O | intracellular | 3.1.3.31, 3.1.4.1, 3.6.1.19, 3.6.1.23, 3.6.1.8, 3.6.1.9 | PMM0279 or PMM1684 | -
ATP:UDP phosphotransferase | H(+) + UDP + ATP <-> UTP (3-) + ADP | intracellular | 2.7.4.6 | PMM0046 | -
CTP aminohydrolase | H(+) + H2O + CTP(3-) <-> UTP (3-) + NH4(+) | intracellular | 3.5.4.13 | PMM0244 | -
UTP:ammonia ligase (ADP-forming) | 2 H(+) + CTP(3-) + ADP + phosphate <-> UTP (3-) + NH4(+) + ATP | intracellular | 6.3.4.2 | PMM1689 | -
Cytosine aminohydrolase | H(+) + H2O + cytosine <-> NH4(+) + uracil | intracellular | 3.5.4.1 | PMM1304 | -
5-Methylcytosine aminohydrolase | H(+) + H2O + 5-methylcytosine <-> NH4(+) + thymine | intracellular | 3.5.4.1 | PMM1304 | -
UTP:L-glutamine amido-ligase (ADP-forming) | 2 H(+) + CTP(3-) + ADP + L-glutamate + phosphate <-> UTP (3-) + H2O + ATP + L-glutamine zwitterion | intracellular | 6.3.4.2 | PMM1689 | -
hydrogen-carbonate:L-glutamine amido-ligase (ADP-forming, carbamate-phosphorylating) | H2O + 2 ATP + L-glutamine zwitterion + bicarbonate <-> 2 H(+) + carbamoyl phosphate(2-) + 2 ADP + L-glutamate + phosphate | intracellular | 6.3.5.5 | PMM0825 or PMM0951 | -
carbamoyl-phosphate:L-aspartate carbamoyltransferase | H(+) + N-carbamoyl-L-aspartate(2-) + phosphate <-> carbamoyl phosphate(2-) + L-aspartate(1-) | intracellular | 2.1.3.2 | PMM0233 | -
(S)-dihydroorotate:fumarate oxidoreductase | orotate + succinate(2-) <-> (S)-dihydroorotate + fumarate(2-) | intracellular | 1.3.98.1 | PMM0199 | -
(S)-dihydroorotate amidohydrolase | H2O + (S)-dihydroorotate <-> H(+) + N-carbamoyl-L-aspartate(2-) | intracellular | 3.5.2.3 | PMM0514 or PMM0569 | -
(S)-dihydroorotate:quinone oxidoreductase | orotate + a quinol <-> a quinone + (S)-dihydroorotate | intracellular | 1.3.5.2 | PMM0199 | -
(S)-dihydroorotate:NAD+ oxidoreductase | H(+) + NADH(2-) + orotate <-> (S)-dihydroorotate + NAD(+) | intracellular | 1.3.1.14, 1.3.3.2, 1.3.99.11 | PMM0199 | -
ATP:CDP phosphotransferase | H(+) + CDP + ATP <-> CTP(3-) + ADP | intracellular | 2.7.4.3, 2.7.4.6 | PMM0046 | -
ATP:CMP phosphotransferase | CDP + ADP <-> ATP + CMP | intracellular | 2.7.4.14, 2.7.4.25, 2.7.4.3 | PMM1590 | -

Subsystem: Pyrimidine metabolism